Organism: Escherichia coli
Category: Metabolic

Description:
Phospholipids are membrane components in E. coli. The major phospholipids of E. coli are phosphatidylethanolamine, phosphatidylglycerol and cardiolipin. All phospholipids contain sn-glycerol-3-phosphate esterified with fatty acids at the sn-1 and sn-2 positions. The reaction starts from a glycerone phosphate (dihydroxyacetone phosphate) produced in glycolysis. The glycerone phosphate is transformed to a sn-glycerol 3-phosphate (glycerol 3 phosphate) by NADPH driven glycerol-3-phosphate dehydrogenase. Sn-glycerol 3-phosphate is transformed to a 1-acyl-sn-glycerol 3-phosphate(1-oleyl-2-lyso-phosphatidate , 1-palmitoylglycerol 3-phosphate , 1-stearoyl-sn-glycerol 3-phosphate). This can be achieve by a sn-glycerol-3-phosphate 1-0-acyltransferase that interacts either with a long-chain acyl-CoA or with an acyl-[acp]. The 1-acyl-sn-glycerol 3-phosphate is transformed into a 1,2-diacyl-sn-glycerol 3-phosphate through a 1-acylglycerol-3-phosphate O-acyltransferase. This compound is then converted into a CPD-diacylglycerol through a CTP (phosphatidate cytididyltransferase. CPD-diacylglycerol can be transformed either to a L-1-phosphatidylserine or a L-1-phosphatidylglycerol-phosphate through a phosphatidylserine synthase or a phosphatidylglycerophosphate synthase respectively. The L-1-phosphatidylserine transforms into L-1-phosphatidylethanolamine through a phosphatidylserine decarboxylase, o the other hand L-1-phosphatidylglycerol-phosphate gets transformed into a L-1-phosphatidyl-glycerol through a phosphatidylglycerophosphatase. These 2 products combines produce a cardiolipin and a ethanolamine. The L-1 phosphatidyl-glycerol can also interact with cardiolipin synthase resulting in a glycerol and a cardiolipin.

References:
PMID 26443744

Pathway: Phospholipid Biosynthesis CL(14:1(9Z)/14:1(9Z)/20:1(13Z)/22:0) (PW759961)